NT5037 (franciscozorrilla/melanie_screen_GEMs): Glycine, serine and threonine metabolism
Organism: an organism or community that the file does not name
4 reactions and 5 genes.
The model file names no subsystems; reactions are grouped by the subsystem or pathway that their identifiers have in BiGG, VMH, KEGG or MetaCyc, so a group may be only a fragment of its pathway.

reaction | equation | compartment | EC | gene rule | PMID
Betaine-aldehyde dehydrogenase | Betaine aldehyde + H2O + NAD+ -> Glycine betaine + 2 H+ + NADH | cytosol | 1.2.1.8 | - | -
L-cysteine | Hydrogen sulfide + L-Serine -> L-Cysteine + H2O | cytosol | 4.2.1.22 | NC_014376_1_2854 | -
Glycine-cleavage complex | Glycine + H+ + Lipoylprotein -> CO2 + S Aminomethyldihydrolipoylprotein | cytosol | 1.4.4.2 | NC_014376_1_1515 or (NC_014376_1_1514 and NC_014376_1_1515) or (NC_014376_1_1164 and NC_014376_1_1514 and NC_014376_1_1515) or (NC_014376_1_1164 and NC_014376_1_1513 and NC_014376_1_1514 and NC_014376_1_1515) | -
Dihydrolipoamide dehydrogenase | NAD+ + Dihydrolipoyl carrier protein LarG -> H+ + NADH + Lipoyl carrier protein LarG | cytosol | - | - | -

Genes: NC_014376_1_2854, NC_014376_1_1515, NC_014376_1_1514, NC_014376_1_1164, NC_014376_1_1513